Vitamin B12 metabolism in an organism or community that the file does not name
Subsystem of Mycoplasmoidaceae_MAG_03_testmultiplegenomes (TheMEMOLab/SalmonMicrobialGenomeAtlas_SMGA), a genome-scale metabolic model of an organism or community that the file does not name. It holds 8 reactions.

reaction | equation | compartment | EC | gene rule | PMID
Cobinamide adenyltransferase | ATP + Cobinamide + proton <=> Adenosyl cobinamide + triphosphate(5-) | cytosol | 2.5.1.17 | - | -
Adenosyl cobinamide kinase | Adenosyl cobinamide + ATP => Adenosyl cobinamide phosphate + ADP + proton | cytosol | 2.7.1.156 | - | -
Adenosyl cobinamide phosphate guanyltransferase | Adenosyl cobinamide phosphate + GTP + proton => Adenosine-GDP-cobinamide + Diphosphate | cytosol | 2.7.7.62 | - | -
Adenosylcobalamin 5-phosphate synthase | Adenosine-GDP-cobinamide + N1-(alpha-D-ribosyl)-5,6-dimethylbenzimidazole => Adenosylcobalamin + GMP + proton | cytosol | 2.7.8.26 | - | -
alpha-ribazole 5-phosphate phosphatase | N1-(5-Phospho-alpha-D-ribosyl)-5,6-dimethylbenzimidazole + Water => hydrogenphosphate + N1-(alpha-D-ribosyl)-5,6-dimethylbenzimidazole | cytosol | 3.1.3.73 | - | -
uroporphyrinogen methyltransferase | 2 S-Adenosyl-L-methionine + Uroporphyrinogen III => 2 S-Adenosyl-L-homocysteine + dihydrosirohydrochlorin + proton | cytosol | 2.1.1.107 | - | -
sirohydrochlorin dehydrogenase (NAD) | dihydrosirohydrochlorin + Nicotinamide adenine dinucleotide => proton + Nicotinamide adenine dinucleotide - reduced + sirohydrochlorin | cytosol | 1.3.1.76 | - | -
sirohydrochlorin ferrochelatase | Fe2+ + sirohydrochlorin => 3 proton + Siroheme | cytosol | 4.99.1.4 | - | -